# Benzoate degradation - Serratia marcescens SM39
KEGG pathway smar00362
Organism: Serratia marcescens SM39 (Prokaryotes > Bacteria > Enterobacteria > Serratia)
Projected from a reference pathway through KEGG orthologs, so not all of it need apply to this organism.
Class: Metabolism > Xenobiotics biodegradation and metabolism

[Reactions]
  2-Oxo-2,3-dihydrofuran-5-acetate => 3-Oxoadipate. 2-Oxo-2,3-dihydrofuran-5-acetate + H2O <=> 3-Oxoadipate (R02991, EC 3.1.1.24). Catalysed by 3-oxoadipate enol-lactonase / 4-carboxymuconolactone decarboxylase: SM39_2609.
  Cyclohexane-1-carboxylate => trans-4-Hydroxycyclohexanecarboxylate. Cyclohexane-1-carboxylate + 2 Reduced ferredoxin + Oxygen + 2 H+ <=> trans-4-Hydroxycyclohexanecarboxylate + 2 Oxidized ferredoxin + H2O (R13327, EC 1.14.15.40). Catalysed by 3-phenylpropionate/trans-cinnamate dioxygenase ferredoxin reductase component: SM39_3555; ferredoxin, 2Fe-2S: fdx (SM39_3223).
  3-Oxoadipate => 3-Oxoadipyl-CoA. Succinyl-CoA + 3-Oxoadipate <=> Succinate + 3-Oxoadipyl-CoA (R02990, EC 2.8.3.6). Catalysed by 3-oxoadipate CoA-transferase, alpha subunit: SM39_2605; 3-oxoadipate CoA-transferase, beta subunit: SM39_2606.
  3-Oxoadipyl-CoA => Succinyl-CoA + Acetyl-CoA. Succinyl-CoA + Acetyl-CoA <=> CoA + 3-Oxoadipyl-CoA (R00829, EC 2.3.1.16, 2.3.1.174). Catalysed by acetyl-CoA acyltransferase: fadA (SM39_4247), fadI (SM39_2976); 3-oxoadipyl-CoA thiolase: paaJ (SM39_2607).
  3,4-Dihydroxybenzoate => 3-Carboxy-cis,cis-muconate. 3,4-Dihydroxybenzoate + Oxygen <=> 3-Carboxy-cis,cis-muconate (R01631, EC 1.13.11.3). Catalysed by protocatechuate 3,4-dioxygenase, alpha subunit: SM39_2611; protocatechuate 3,4-dioxygenase, beta subunit: SM39_2612.
  3-Carboxy-cis,cis-muconate => 2-Carboxy-2,5-dihydro-5-oxofuran-2-acetate. 2-Carboxy-2,5-dihydro-5-oxofuran-2-acetate <=> 3-Carboxy-cis,cis-muconate (R03307, EC 5.5.1.2). Catalysed by 3-carboxy-cis,cis-muconate cycloisomerase: SM39_2608.
  2-Carboxy-2,5-dihydro-5-oxofuran-2-acetate <=> 2-Oxo-2,3-dihydrofuran-5-acetate. 2-Carboxy-2,5-dihydro-5-oxofuran-2-acetate <=> 2-Oxo-2,3-dihydrofuran-5-acetate + CO2 (R03470, EC 4.1.1.44). Catalysed by 4-carboxymuconolactone decarboxylase: SM39_0896; 3-oxoadipate enol-lactonase / 4-carboxymuconolactone decarboxylase: SM39_2609.
  4-Hydroxybenzoate <=> 3,4-Dihydroxybenzoate. 4-Hydroxybenzoate + Oxygen + NADPH + H+ <=> 3,4-Dihydroxybenzoate + NADP+ + H2O (R01298, EC 1.14.13.2). Catalysed by p-hydroxybenzoate 3-monooxygenase: SM39_1936.
  3-Hydroxypimeloyl-CoA => 3-Oxopimeloyl-CoA. 3-Hydroxypimeloyl-CoA + NAD+ <=> 3-Oxopimeloyl-CoA + NADH + H+ (R05305, EC 1.1.1.35). Catalysed by 3-hydroxyacyl-CoA dehydrogenase / enoyl-CoA hydratase / 3-hydroxybutyryl-CoA epimerase: fadJ (SM39_2975); 3-hydroxyacyl-CoA dehydrogenase / enoyl-CoA hydratase / 3-hydroxybutyryl-CoA epimerase / enoyl-CoA isomerase: fadB (SM39_4246).
  3-Oxopimeloyl-CoA => Glutaryl-CoA. 3-Oxopimeloyl-CoA + CoA <=> Glutaryl-CoA + Acetyl-CoA (R05586, EC 2.3.1.16). Catalysed by acetyl-CoA acyltransferase: fadA, fadI.
  Crotonoyl-CoA => (S)-3-Hydroxybutanoyl-CoA. (S)-3-Hydroxybutanoyl-CoA <=> Crotonoyl-CoA + H2O (R03026, EC 4.2.1.17). Catalysed by enoyl-CoA hydratase: paaF (SM39_2559); 3-hydroxyacyl-CoA dehydrogenase / enoyl-CoA hydratase / 3-hydroxybutyryl-CoA epimerase: fadJ; 3-hydroxyacyl-CoA dehydrogenase / enoyl-CoA hydratase / 3-hydroxybutyryl-CoA epimerase / enoyl-CoA isomerase: fadB.
  (S)-3-Hydroxybutanoyl-CoA => Acetoacetyl-CoA. (S)-3-Hydroxybutanoyl-CoA + NADP+ <=> Acetoacetyl-CoA + NADPH + H+ (R01976, EC 1.1.1.157). Catalysed by 3-hydroxybutyryl-CoA dehydrogenase: SM39_4921, SM39_1299, paaH (SM39_2561).
  Acetoacetyl-CoA => Acetyl-CoA. 2 Acetyl-CoA <=> CoA + Acetoacetyl-CoA (R00238, EC 2.3.1.16, 2.3.1.9). Catalysed by acetyl-CoA C-acetyltransferase: SM39_4920; acetyl-CoA acyltransferase: fadA, fadI.
  3-Hydroxybenzoate => 2,5-Dihydroxybenzoate. 3-Hydroxybenzoate + Oxygen + NADH + H+ <=> 2,5-Dihydroxybenzoate + NAD+ + H2O (R02589, EC 1.14.13.24). Catalysed by 3-hydroxybenzoate 6-monooxygenase: mhbM (SM39_2826).

[Compounds on the reference map, across all species]
Pyruvate; Acetyl-CoA; Oxaloacetate; Acetaldehyde; Catechol; Succinyl-CoA; Phenol; 4-Hydroxybenzoate; Benzoate; 2,3-Dihydroxybenzoate; 3,4-Dihydroxybenzoate; Acetoacetyl-CoA; Benzoyl-CoA; Glutaryl-CoA; Hydroquinone; 3-Hydroxybenzoate; 2-Hydroxy-2,4-pentadienoate; 2,5-Dihydroxybenzoate; 2-Hydroxymuconate semialdehyde; 3-Oxoadipate; Crotonoyl-CoA; Pimeloyl-CoA; (S)-3-Hydroxybutanoyl-CoA; 3-Carboxy-cis,cis-muconate; 2-Carboxy-2,5-dihydro-5-oxofuran-2-acetate; Benzene; Resorcinol; 2-Maleylacetate; 3-Oxoadipyl-CoA; Glutaconyl-1-CoA; cis,cis-Muconate; 2-Hydroxymuconate; 4-Methoxybenzoate; Benzene-1,2,4-triol; 4-Hydroxybenzoyl-CoA; gamma-Oxalocrotonate; 2-Oxo-2,3-dihydrofuran-5-acetate; 4-Hydroxy-2-oxopentanoate; 2-Pyrone-4,6-dicarboxylate; 3-Hydroxy-cis,cis-muconate; 4-Oxocyclohexanecarboxylate; cis-1,2-Dihydrobenzene-1,2-diol; 4-Carboxy-4-hydroxy-2-oxoadipate; (1E,3E)-4-Hydroxybuta-1,3-diene-1,2,4-tricarboxylate; trans-4-Hydroxycyclohexanecarboxylate; (1E)-4-Oxobut-1-ene-1,2,4-tricarboxylate; 3-Carboxy-2-hydroxymuconate semialdehyde; 4-Carboxy-2-hydroxymuconate semialdehyde; 3-Carboxy-2,5-dihydro-5-oxofuran-2-acetate; 2-Hydroxy-2-hydropyrone-4,6-dicarboxylate; Parapyruvate; 4-Methylene-2-oxoglutarate; (1R,6S)-1,6-Dihydroxycyclohexa-2,4-diene-1-carboxylate; Cyclohexa-1,5-diene-1-carbonyl-CoA; 2-Aminobenzenesulfonate; 3-Sulfocatechol; 3-Hydroxypimeloyl-CoA; 3-Oxopimeloyl-CoA; 6-Carboxyhex-2-enoyl-CoA; 6-Hydroxycyclohex-1-ene-1-carbonyl-CoA; Cyclohexa-2,5-diene-1-carbonyl-CoA; Cyclohexa-1,4-diene-1-carbonyl-CoA; Cyclohex-1-ene-1-carbonyl-CoA; 2-Hydroxycyclohexane-1-carbonyl-CoA; 2-Oxocyclohexane-1-carbonyl-CoA; 6-Oxocyclohex-1-ene-1-carbonyl-CoA; Cyclohexane-1-carboxylate; Cyclohexane-1-carbonyl-CoA; 5-Carboxy-2-pentenoyl-CoA; (S)-5-Oxo-2,5-dihydrofuran-2-acetate; 3,4-Didehydroadipyl-CoA; 3,4-Didehydroadipyl-CoA semialdehyde; 2,3-Epoxy-2,3-dihydrobenzoyl-CoA; 2,6-Dihydroxybenzoate; cis-4-Hydroxycyclohexane-1-carboxylate; 4-Oxocyclohex-2-ene-1-carboxylate; 4-Oxocyclohex-2,5-dienecarboxylate

[Related pathways]
  Glycolysis / Gluconeogenesis; Citrate cycle (TCA cycle); Tyrosine metabolism; Phenylalanine metabolism; Chlorocyclohexane and chlorobenzene degradation; Aminobenzoate degradation; Folate biosynthesis
